Transport, Outer Membrane Porin in an organism or community that the file does not name
Subsystem of NP_bin_48_pep (JianfengLiu1/Biohydrogen_GEMs_iMeta), a genome-scale metabolic model of an organism or community that the file does not name. It holds 14 reactions.
The model file names no subsystems; reactions are grouped by the subsystem or pathway that their identifiers have in BiGG, VMH, KEGG or MetaCyc, so a group may be only a fragment of its pathway.

1. Meso-2,6-Diaminoheptanedioate transport via diffusion (extracellular to periplasm) (26DAHtex)
   Meso-2,6-Diaminoheptanedioate [extracellular space] ⇌ Meso-2,6-Diaminoheptanedioate [periplasm]
   MetaNetX MNXR94741

2. D-alanyl-D-alanine (DalaDala) transport via diffusion (extracellular to periplasm) (ALAALAtex)
   D-Alanyl-D-alanine [extracellular space] ⇌ D-Alanyl-D-alanine [periplasm]
   MetaNetX MNXR95679

3. Cellobiose transport transport via diffusion extracellular to periplasm (CLBtex)
   Cellobiose [extracellular space] ⇌ Cellobiose [periplasm]
   MetaNetX MNXR96760

4. CO2 transport via diffusion (extracellular to periplasm) (CO2tex)
   CO2 [extracellular space] ⇌ CO2 [periplasm]
   Genes: none (spontaneous)
   MetaNetX MNXR96810

5. Glycerophoglycerol transport via diffusion (extracellular to periplasm) (G3PGtex)
   Glycerophosphoglycerol [extracellular space] ⇌ Glycerophosphoglycerol [periplasm]
   MetaNetX MNXR99886

6. D-galactose transport via diffusion (extracellular to periplasm) (GALtex)
   D-Galactose [extracellular space] ⇌ D-Galactose [periplasm]
   Rhea 34915, 34916; MetaNetX MNXR100025

7. Indole transport via diffusion (extracellular to periplasm) (INDOLEtex)
   Indole [extracellular space] ⇌ Indole [periplasm]
   MetaNetX MNXR100836

8. L-leucine transport via diffusion (extracellular to periplasm) (LEUtex)
   L-Leucine [extracellular space] ⇌ L-Leucine [periplasm]
   MetaNetX MNXR101057

9. Melibiose transport via diffusion (extracellular to periplasm) (MELIBtex)
   Melibiose [extracellular space] ⇌ Melibiose [periplasm]
   MetaNetX MNXR138589

10. Ammonia transport via diffusion (extracellular to periplasm) (NH4tex)
   Ammonium [extracellular space] ⇌ Ammonium [periplasm]
   Genes: none (spontaneous)
   Rhea 28747, 28748; MetaNetX MNXR101950

11. Nitrite transport via diffusion (extracellular to periplasm) (NO2tex)
   Nitrite [extracellular space] ⇌ Nitrite [periplasm]
   Rhea 28983, 28984; MetaNetX MNXR101912

12. Oxygen transport via diffusion (extracellular to periplasm) (O2tex)
   O2 [extracellular space] ⇌ O2 [periplasm]
   Genes: none (spontaneous)
   MetaNetX MNXR102090

13. Putrescine transport via diffusion (extracellular to periplasm) (PTRCtex)
   Putrescine [extracellular space] ⇌ Putrescine [periplasm]
   MetaNetX MNXR103339

14. L-threonine transport via diffusion (extracellular to periplasm) (THRtex)
   L-Threonine [extracellular space] ⇌ L-Threonine [periplasm]
   Rhea 35019, 35020; MetaNetX MNXR104852